A KEGG organism pathway
Organism: Pseudomonas sp. ATCC 13867 (Prokaryotes > Bacteria > other Gammaproteobacteria > Pseudomonas)
Projected from a reference pathway through KEGG orthologs, so not all of it need apply to this organism.

## Reactions
- L-Methionine => S-Adenosyl-L-methionine. Orthophosphate + Diphosphate + S-Adenosyl-L-methionine <=> ATP + L-Methionine + H2O (R00177, EC 2.5.1.6). Catalysed by S-adenosylmethionine synthetase: H681_22695.
- cis-beta-D-Glucosyl-2-hydroxycinnamate => cis-2-Hydroxycinnamate. cis-beta-D-Glucosyl-2-hydroxycinnamate + H2O <=> cis-2-Hydroxycinnamate + D-Glucose (R04998, EC 3.2.1.21). Catalysed by beta-glucosidase: H681_16930.
- 3-Dehydroshikimate => 3,5-Dehydroshikimate. 3-Dehydroshikimate + NADP+ <=> 3,5-Dehydroshikimate + NADPH + H+ (R12885, EC 1.1.1.25). Catalysed by shikimate dehydrogenase: aroE (H681_00335).

The pathway described above: Biosynthesis of various plant secondary metabolites - Pseudomonas sp. ATCC 13867
KEGG pathway pdr00999
Class: Metabolism > Biosynthesis of other secondary metabolites
